One subsystem of SRR9221909.asm1 (Gibbons-Lab/2021_microbiome_course_data), a genome-scale metabolic model of an organism or community that the file does not name: 4 reactions and 5 genes.
The model file names no subsystems; reactions are grouped by the subsystem or pathway that their identifiers have in BiGG, VMH, KEGG or MetaCyc, so a group may be only a fragment of its pathway.

- FMN C17H19N4O9P + H+ + Nicotinamide adenine dinucleotide phosphate - reduced → Flavin mononucleotide reduced C17H21N4O9P + Nicotinamide adenine dinucleotide phosphate in the cytosol. FMN reductase  NADPH dependent, no gene assigned.
- 2 H+ [cytosol] + Menaquinol 7 [cytosol] + 0.5 O2 [cytosol] → H2O [cytosol] + 2 H+ [extracellular space] + Menaquinone 7 [cytosol]. Menaquinol oxidase  71 protons, encoded by k79_23_95 and k79_23_96.
- H+ + Menaquinone 7 + Nicotinamide adenine dinucleotide - reduced → Menaquinol 7 + Nicotinamide adenine dinucleotide in the cytosol. NADH dehydrogenase  Menaquinone 7  no proton, encoded by k79_114_78.
- 2 H+ [cytosol] + Menaquinol 7 [cytosol] + Nitrate [cytosol] → H2O [cytosol] + 2 H+ [extracellular space] + Menaquinone 7 [cytosol] + Nitrite [cytosol]. Nitrate reductase, encoded by k79_63_47 or (k79_23_86 and k79_63_47).

Subsystem: Membrane bioenergetics